Zeatin biosynthesis in Campylobacter jejuni subsp jejuni CF93 6
Subsystem of AGORA2 Campylobacter jejuni subsp jejuni CF93 6, a genome-scale metabolic model of Campylobacter jejuni subsp jejuni CF93 6, version 2.01. It holds 3 reactions and 3 genes.

1. 2-Isopentenyl-diphosphate:ATP delta2-isopentenyltransferase
   ATP + Dimethylallyl diphosphate + proton <-> Isopentenyladenosine-5-triphosphate + Diphosphate  (cytosol)
   Genes: CJJCF936_RS03790 or WP_002852260.1

2. O-Acetyl-L-serine acetate-lyase (adding N6-substituted adenine)
   O-Acetyl-L-serine + trans-Zeatin <-> Acetate + proton + Lupinate  (cytosol)
   Genes: WP_002852215.1

3. 2-Isopentenyl-diphosphate:ADP delta2-isopentenyltransferase
   ADP + Dimethylallyl diphosphate + proton <-> Isopnetenyladenosine-5-diphosphate + Diphosphate  (cytosol)
   Genes: WP_002852260.1 or CJJCF936_RS03790